One subsystem of EMBL GEMs Escherichia coli O157 H7 str Sakai Sakai substr RIMD 0509952, a genome-scale metabolic model of Escherichia coli O157 H7 str Sakai Sakai substr RIMD 0509952: 143 reactions and 104 genes.
The model file names no subsystems; reactions are grouped by the subsystem or pathway that their identifiers have in BiGG, VMH, KEGG or MetaCyc, so a group may be only a fragment of its pathway.

- 2',3'-Cyclic UMP + H2O => 3'-UMP + H+ in the periplasm. 2',3'-cyclic-nucleotide phosphodiesterase (UMP) (periplasm) (EC 3.1.4.16), encoded by NP_313218.1.
- 3'-UMP + H2O => Phosphate + Uridine in the periplasm. 3'-nucleotidase (UMP) (periplasm) (EC 3.1.3.6), encoded by NP_313218.1.
- 2',3'-Cyclic CMP + H2O => 3'-cmp + H+ in the periplasm. 2',3'-cyclic-nucleotide phosphodiesterase (CMP) (periplasm) (EC 3.1.4.16), encoded by NP_313218.1.
- 3'-cmp + H2O => Cytidine + Phosphate in the periplasm. 3'-nucleotidase (CMP) (periplasm) (EC 3.1.3.6), encoded by NP_313218.1.
- 2',3'-Cyclic AMP + H2O => 3'-AMP + H+ in the periplasm. 2',3'-cyclic-nucleotide phosphodiesterase (AMP) (periplasm) (EC 3.1.4.16), encoded by NP_313218.1.
- 3'-AMP + H2O => Adenosine + Phosphate in the periplasm. 3'-nucleotidase (AMP) (periplasm) (EC 3.1.3.6), encoded by NP_313218.1.
- 2',3'-Cyclic GMP + H2O => 3'-GMP + H+ in the periplasm. 2',3'-cyclic-nucleotide phosphodiesterase (GMP) (periplasm) (EC 3.1.4.16), encoded by NP_313218.1.
- 3'-GMP + H2O => Guanosine + Phosphate in the periplasm. 3'-nucleotidase (GMP) (periplasm) (EC 3.1.3.6), encoded by NP_313218.1.
- AMP + ATP <=> 2 ADP in the cytosol. Adenylate kinase (EC 2.7.4.3), encoded by NP_308554.1.
- AMP + GTP <=> ADP + GDP in the cytosol. Adentylate kinase (GTP) (EC 2.7.4.4), encoded by NP_308554.1.
- ATP => CAMP + Diphosphate in the cytosol. Adenylate cyclase (EC 4.6.1.1), encoded by NP_312763.1.
- CAMP + H2O => AMP + H+ in the cytosol. 3',5'-cyclic-nucleotide phosphodiesterase (EC 3.1.4.53), encoded by NP_308939.1 or NP_311947.1 or NP_313070.1.
- ADPribose + H2O => AMP + 2 H+ + Alpha-D-Ribose 5-phosphate in the cytosol. ADPribose diphosphatase (EC 3.6.1.13), encoded by NP_311949.1 or NP_312266.1.
- AMP + H2O => Adenine + Alpha-D-Ribose 5-phosphate in the cytosol. AMP nucleosidase (EC 3.2.2.4), encoded by NP_310806.1.
- Adenine + H+ + H2O => Hypoxanthine + Ammonium in the cytosol. Adenine deaminase (EC 3.5.4.2), encoded by NP_312629.1.
- H2O + Hypoxanthine + Nicotinamide adenine dinucleotide => H+ + Nicotinamide adenine dinucleotide - reduced + Xanthine in the cytosol. Hypoxanthine dehydrogenase (EC 1.17.1.4), encoded by NP_311775.1 or NP_311780.1 or (NP_311766.1 and NP_311767.1 and NP_311768.1).
- Phosphate + Xanthosine <=> Alpha-D-Ribose 1-phosphate + Xanthine in the cytosol. Purine-nucleoside phosphorylase (Xanthosine) (EC 2.4.2.1), encoded by NP_313370.1.
- Adenosine + Phosphate <=> Adenine + Alpha-D-Ribose 1-phosphate in the cytosol. Purine-nucleoside phosphorylase (Adenosine) (EC 2.4.2.1), encoded by NP_313370.1.
- Adenine + 5-Phospho-alpha-D-ribose 1-diphosphate => AMP + Diphosphate in the cytosol. Adenine phosphoribosyltransferase (EC 2.4.2.8), encoded by NP_308549.1.
- Deoxyadenosine + Phosphate <=> 2-Deoxy-D-ribose 1-phosphate + Adenine in the cytosol. Purine-nucleoside phosphorylase (Deoxyadenosine) (EC 2.4.2.1), encoded by NP_313370.1.
- Deoxyuridine + Phosphate <=> 2-Deoxy-D-ribose 1-phosphate + Uracil in the cytosol. Deoxyuridine phosphorylase (EC 2.4.2.4), encoded by NP_313368.1 or NP_313370.1.
- Deoxyguanosine + Phosphate <=> 2-Deoxy-D-ribose 1-phosphate + Guanine in the cytosol. Purine-nucleoside phosphorylase (Deoxyguanosine) (EC 2.4.2.4), encoded by NP_313370.1.
- Deoxyinosine + Phosphate <=> 2-Deoxy-D-ribose 1-phosphate + Hypoxanthine in the cytosol. Purine-nucleoside phosphorylase (Deoxyinosine) (EC 2.4.2.4), encoded by NP_313370.1.
- Phosphate + Thymidine <=> 2-Deoxy-D-ribose 1-phosphate + Thymine in the cytosol. Thymidine phosphorylase (EC 2.4.2.4), encoded by NP_313368.1.
- Hypoxanthine + 5-Phospho-alpha-D-ribose 1-diphosphate => IMP + Diphosphate in the cytosol. Hypoxanthine phosphoribosyltransferase (Hypoxanthine) (EC 2.4.2.8), encoded by NP_308156.2 or NP_308292.1.
- H2O + IMP => Inosine + Phosphate in the cytosol. 5'-nucleotidase (IMP) (EC 3.1.3.5), encoded by NP_308560.1 or NP_311625.1.
- H2O + Inosine => Hypoxanthine + D-Ribose in the cytosol. Inosine hydrolase (EC 3.2.2.8), encoded by NP_308060.1.
- Inosine + Phosphate <=> Hypoxanthine + Alpha-D-Ribose 1-phosphate in the cytosol. Purine-nucleoside phosphorylase (Inosine) (EC 2.4.2.15), encoded by NP_313370.1.
- Guanosine + Phosphate <=> Guanine + Alpha-D-Ribose 1-phosphate in the cytosol. Purine-nucleoside phosphorylase (Guanosine) (EC 2.4.2.15), encoded by NP_313370.1.
- Guanine + H+ + H2O => Ammonium + Xanthine in the cytosol. Guanine deaminase (EC 3.5.4.3), encoded by NP_311783.1.
- H2O + Nicotinamide adenine dinucleotide + Xanthine => H+ + Nicotinamide adenine dinucleotide - reduced + Urate in the cytosol. Xanthine dehydrogenase (EC 1.17.1.4), encoded by NP_311775.1 or NP_311780.1 or (NP_311766.1 and NP_311767.1 and NP_311768.1).
- 5-Phospho-alpha-D-ribose 1-diphosphate + Xanthine => Diphosphate + Xanthosine 5'-phosphate in the cytosol. Xanthine phosphoribosyltransferase (EC 2.4.2.8), encoded by NP_308292.1.
- H2O + Xanthosine 5'-phosphate => Phosphate + Xanthosine in the cytosol. 5'-nucleotidase (XMP) (EC 3.1.3.5), encoded by NP_308560.1 or NP_311625.1.
- H2O + Xanthosine => D-Ribose + Xanthine in the cytosol. Xanthosine hydrolase (EC 3.2.2.1), encoded by NP_308060.1.
- Guanine + 5-Phospho-alpha-D-ribose 1-diphosphate => GMP + Diphosphate in the cytosol. Guanine phosphoribosyltransferase (EC 2.4.2.8), encoded by NP_308156.2 or NP_308292.1.
- ATP + GMP <=> ADP + GDP in the cytosol. Guanylate kinase (GMP:ATP) (EC 2.7.4.8), encoded by NP_312550.1.
- GMP + H2O => Guanosine + Phosphate in the cytosol. 5'-nucleotidase (GMP) (EC 3.1.3.5), encoded by NP_308560.1 or NP_311625.1.
- ATP + Guanosine => ADP + GMP + H+ in the cytosol. Guanosine kinase (EC 2.7.1.73), encoded by NP_308557.1.
- Phosphate + Uridine <=> Alpha-D-Ribose 1-phosphate + Uracil in the cytosol. Pyrimidine-nucleoside phosphorylase (uracil) (EC 2.4.2.3), encoded by NP_312788.1.
- 5,6-dihydrouracil + Nicotinamide adenine dinucleotide <=> H+ + Nicotinamide adenine dinucleotide - reduced + Uracil in the cytosol. Dihydrouracil dehydrogenase (NAD) (EC 1.3.1.1), encoded by NP_311065.1 and NP_311066.2.
- H+ + Nicotinamide adenine dinucleotide - reduced + O2 + Uracil => Nicotinamide adenine dinucleotide + Ureidoacrylate peracid in the cytosol. Pyrimidine oxygenase, encoded by NP_309280.2 and NP_309285.3.
- H2O + Ureidoacrylate peracid => Carbamate + H+ + Peroxyaminoacrylate in the cytosol. Peroxyureidoacrylate hydrolase (EC 3.5.1.110), encoded by NP_309284.3.
- Carbamate + 2 H+ => CO2 + Ammonium in the cytosol. Carbamate deaminase (EC 4.2.1.104), spontaneous (no gene).
- Nicotinamide adenine dinucleotide - reduced + Peroxyaminoacrylate => 3-Aminoacrylate + H2O + Nicotinamide adenine dinucleotide in the cytosol. Peroxyaminoacrylate reductase, encoded by NP_309283.1.
- 3-Aminoacrylate + H+ + H2O => Malonate semialdehyde + Ammonium in the cytosol. 3-aminoacrylate hydrolase (EC 3.5.1.-), encoded by NP_309282.1.
- H+ + Malonate semialdehyde + Nicotinamide adenine dinucleotide phosphate - reduced => 3-Hydroxypropanoate + Nicotinamide adenine dinucleotide phosphate in the cytosol. Malonic semialdehyde reductase (EC 1.1.1.298), encoded by NP_309281.1 or NP_310175.1.
- 5-Phospho-alpha-D-ribose 1-diphosphate + Uracil => Diphosphate + UMP in the cytosol. Uracil phosphoribosyltransferase (EC 2.4.2.9), encoded by NP_311387.2.
- H2O + UMP => Phosphate + Uridine in the cytosol. 5'-nucleotidase (UMP) (EC 3.1.3.5), encoded by NP_308560.1 or NP_311625.1 or NP_312769.1 or NP_313359.1.
- GTP + Uridine => GDP + H+ + UMP in the cytosol. Uridine kinase (GTP:Uridine) (EC 2.7.1.48), encoded by NP_310900.2.
- ATP + UMP <=> ADP + UDP in the cytosol. UMP kinase (EC 2.7.4.4), encoded by NP_308200.1 or NP_309020.1.
- ATP + Inosine => ADP + H+ + IMP in the cytosol. Insosine kinase (EC 2.7.1.73), encoded by NP_308557.1.
- 2 ATP + H+ => P1,P4-Bis(5'-adenosyl) tetraphosphate + Diphosphate in the cytosol. Ap4A synthetase (EC 2.7.7), encoded by NP_311789.1 or NP_313138.1.
- P1,P4-Bis(5'-adenosyl) tetraphosphate + H2O => 2 ADP + 2 H+ in the cytosol. Ap4A hydrolase (EC 3.6.1.41), encoded by NP_308081.1 or NP_310575.2.
- ATP + H+ + H2O => ITP + Ammonium in the cytosol. ATP amine hydrolysis (spontaneous) (EC 3.5.4.18), spontaneous (no gene).
- AMP + ITP <=> ADP + IDP in the cytosol. Adentylate kinase (ITP), encoded by NP_308554.1.
- H2O + ITP => H+ + IDP + Phosphate in the cytosol. Nucleoside-triphosphatase (ITP) (EC 3.6.1.5), encoded by NP_313167.2 or NP_313379.2.
- H2O + ITP => H+ + IMP + Diphosphate in the cytosol. Nucleoside triphosphate pyrophosphorylase (itp) (EC 3.6.1.8), encoded by NP_311857.1.
- Cytosine + H+ + H2O => Ammonium + Uracil in the cytosol. Cytosine deaminase (EC 3.5.4.1), encoded by NP_308400.1 or NP_308417.1 or NP_311452.2.
- ATP + CMP <=> ADP + CDP in the cytosol. Cytidylate kinase (CMP) (EC 2.7.4.25), encoded by NP_309020.1.
- ATP + CDP <=> ADP + CTP in the cytosol. Nucleoside-diphosphate kinase (ATP:CDP) (EC 2.7.4.6), encoded by NP_308554.1 or NP_311407.1.
- CTP + H2O => CDP + H+ + Phosphate in the cytosol. Nucleoside-triphosphatase (CTP) (EC 3.6.1.5), encoded by NP_313167.2.
- CDP + Reduced thioredoxin => DCDP + H2O + Oxidized thioredoxin in the cytosol. Ribonucleoside-diphosphate reductase (CDP) (EC 1.17.4.1), encoded by NP_308582.2 or (NP_311144.1 and NP_311145.1) or (NP_311565.1 and NP_311566.1) or (NP_308582.2 and NP_311144.1 and NP_311145.1) or (NP_311144.1 and NP_311145.1 and NP_311475.1) or (NP_311144.1 and NP_311145.1 and NP_312741.1).
- ATP + DCMP <=> ADP + DCDP in the cytosol. Cytidylate kinase (dCMP) (EC 2.7.4.25), encoded by NP_309020.1.
- ATP + DCDP <=> ADP + DCTP in the cytosol. Nucleoside-diphosphate kinase (ATP:dCDP) (EC 2.7.4.6), encoded by NP_308554.1 or NP_311407.1.
- DCTP + H+ + H2O => DUTP + Ammonium in the cytosol. DCTP deaminase (EC 3.5.4.13), encoded by NP_310899.1.
- DUTP + H2O => DUMP + H+ + Diphosphate in the cytosol. DUTP diphosphatase (EC 3.6.1.23), encoded by NP_311166.1 or NP_312542.1.
- DUMP + H2O => Deoxyuridine + Phosphate in the cytosol. 5'-nucleotidase (dUMP) (EC 3.1.3.89), encoded by NP_308560.1 or NP_311202.1 or NP_311625.1 or NP_312769.1 or NP_313359.1.
- ATP + Deoxyuridine => ADP + DUMP + H+ in the cytosol. Deoxyuridine kinase (ATP:Deoxyuridine) (EC 2.7.1.21), encoded by NP_309767.1.
- DUMP + 5,10-Methylenetetrahydrofolate => 7,8-Dihydrofolate + DTMP in the cytosol. Thymidylate synthase (EC 2.1.1.45), encoded by NP_311711.1.
- ATP + DTMP <=> ADP + DTDP in the cytosol. DTMP kinase (EC 2.7.4.9), encoded by NP_309503.1.
- ATP + DTDP <=> ADP + DTTP in the cytosol. Nucleoside-diphosphate kinase (ATP:dTDP) (EC 2.7.4.6), encoded by NP_308554.1 or NP_311407.1.
- DTTP + H2O => DTMP + H+ + Diphosphate in the cytosol. Nucleoside triphosphate pyrophosphorylase (dttp) (EC 3.6.1.19), encoded by NP_311166.1 or NP_311668.1.
- DTMP + H2O => Phosphate + Thymidine in the cytosol. 5'-nucleotidase (dTMP) (EC 3.1.3.89), encoded by NP_308560.1 or NP_311202.1 or NP_311625.1 or NP_312769.1 or NP_313359.1.
- ATP + Thymidine => ADP + DTMP + H+ in the cytosol. Thymidine kinase (ATP:thymidine) (EC 2.7.1.21), encoded by NP_309767.1.
- ATP + DUMP <=> ADP + DUDP in the cytosol. Uridylate kinase (dUMP) (EC 2.7.4.9), encoded by NP_308200.1.
- ATP + DUDP <=> ADP + DUTP in the cytosol. Nucleoside-diphosphate kinase (ATP:dUDP) (EC 2.7.4.6), encoded by NP_308554.1 or NP_311407.1.
- DCTP + H2O => DCMP + H+ + Diphosphate in the cytosol. Nucleoside triphosphate pyrophosphorylase (dctp) (EC 3.6.1.65), encoded by NP_310492.1 or NP_311166.1 or NP_311668.1.
- DCMP + H2O => Deoxycytidine + Phosphate in the cytosol. 5'-nucleotidase (dCMP) (EC 3.1.3.89), encoded by NP_308560.1 or NP_311202.1 or NP_311625.1.
- Deoxycytidine + H+ + H2O => Deoxyuridine + Ammonium in the cytosol. Deoxycytidine deaminase (EC 3.5.4.5), encoded by NP_311062.1.
- CDP + Glutaredoxin (reduced) => DCDP + Glutaredoxin (oxidized) + H2O in the cytosol. Ribonucleoside-diphosphate reductase (CDP) (glutaredoxin), encoded by (NP_308956.1 and NP_311565.1 and NP_311566.1) or (NP_309469.1 and NP_311565.1 and NP_311566.1) or (NP_310390.1 and NP_311565.1 and NP_311566.1) or (NP_311565.1 and NP_311566.1 and NP_312515.1).
- CTP + H2O => CMP + H+ + Diphosphate in the cytosol. Nucleoside triphosphate pyrophosphorylase (ctp) (EC 3.6.1.8), encoded by NP_310492.1 or NP_311668.1.
- CTP + Reduced thioredoxin => DCTP + H2O + Oxidized thioredoxin in the cytosol. Ribonucleoside triphosphate reductase  CTP (EC 1.17.4.2), encoded by NP_313242.1.
- CTP + Flavodoxin (reduced) - obsolete => DCTP + H2O + Flavodoxin (oxidized) - obsolete in the cytosol. Ribonucleoside-triphosphate reductase (CTP) (flavodoxin), encoded by (NP_308742.1 and NP_313242.1) or (NP_311794.1 and NP_313242.1) or (NP_308742.1 and NP_312876.1 and NP_313241.1 and NP_313242.1) or (NP_311794.1 and NP_312876.1 and NP_313241.1 and NP_313242.1).
- CTP + 2 Flavodoxin reduced + 2 H+ => DCTP + 2 Flavodoxin semi oxidized + H2O in the cytosol. Ribonucleoside-triphosphate reductase (CTP) (flavodoxin), encoded by (NP_308742.1 and NP_313242.1) or (NP_311794.1 and NP_313242.1) or (NP_308742.1 and NP_312876.1 and NP_313241.1 and NP_313242.1) or (NP_311794.1 and NP_312876.1 and NP_313241.1 and NP_313242.1).
- 2 GTP => 2 Diphosphate + Cyclic diguanosine monophosphate in the cytosol. Diguanylate cyclase, encoded by NP_308123.1 or NP_308124.1 or NP_308462.1 or NP_308940.1 or NP_309885.1 or NP_309952.2 or NP_310122.1 or NP_310148.1 or NP_310149.1 or NP_310156.1 or NP_310171.1 or NP_310521.2 or NP_310522.2 or NP_310721.1 or NP_311276.1 or NP_311300.1 or NP_312274.1.
- GTP + H+ + H2O => Ammonium + XTP in the cytosol. GTP amine hydrolysis (spontaneous), spontaneous (no gene).
- H2O + XTP => H+ + Diphosphate + Xanthosine 5'-phosphate in the cytosol. Nucleoside triphosphate pyrophosphorylase (xtp) (EC 3.6.1.66), encoded by NP_311857.1.
- H2O + 5-Phosphoguanylyl(3->5)guanosine => 2 GMP + H+ in the cytosol. Linear diguanylate phosphodiesterase, no gene assigned.
- ATP + GDP <=> ADP + GTP in the cytosol. Nucleoside-diphosphate kinase (ATP:GDP) (EC 2.7.4.6), encoded by NP_308554.1 or NP_311407.1.
- ATP + UDP <=> ADP + UTP in the cytosol. Nucleoside-diphosphate kinase (ATP:UDP) (EC 2.7.4.6), encoded by NP_308554.1 or NP_311407.1.
- H2O + UTP => H+ + Diphosphate + UMP in the cytosol. Nucleoside triphosphate pyrophosphorylase (utp) (EC 3.6.1.8), encoded by NP_311668.1.
- Reduced thioredoxin + UTP => DUTP + H2O + Oxidized thioredoxin in the cytosol. Ribonucleoside triphosphate reductase  UTP (EC 1.17.4.2), encoded by NP_313242.1.
- UTP + Flavodoxin (reduced) - obsolete => DUTP + H2O + Flavodoxin (oxidized) - obsolete in the cytosol. Ribonucleoside-triphosphate reductase (UTP) (flavodoxin), encoded by (NP_308742.1 and NP_313242.1) or (NP_311794.1 and NP_313242.1) or (NP_308742.1 and NP_312876.1 and NP_313241.1 and NP_313242.1) or (NP_311794.1 and NP_312876.1 and NP_313241.1 and NP_313242.1).
- 2 Flavodoxin reduced + 2 H+ + UTP => DUTP + 2 Flavodoxin semi oxidized + H2O in the cytosol. Ribonucleoside-triphosphate reductase (UTP) (flavodoxin), encoded by (NP_308742.1 and NP_313242.1) or (NP_311794.1 and NP_313242.1) or (NP_308742.1 and NP_312876.1 and NP_313241.1 and NP_313242.1) or (NP_311794.1 and NP_312876.1 and NP_313241.1 and NP_313242.1).
- ATP + H+ + Nicotinate D-ribonucleotide <=> Deamino-NAD+ + Diphosphate in the cytosol. Nicotinate-nucleotide adenylyltransferase (EC 2.7.7.18), encoded by NP_308704.1.
- H2O + Xanthosine 5'-phosphate => Phosphate + Xanthosine in the periplasm. 5'-nucleotidase (XMP) (EC 3.1.3.5), encoded by NP_308560.1 or NP_313064.1.
- H2O + IMP => Inosine + Phosphate in the periplasm. 5'-nucleotidase (IMP) (EC 3.1.3.5), encoded by NP_308560.1 or NP_313064.1.
- DIMP + H2O => Deoxyinosine + Phosphate in the periplasm. 5'-nucleotidase (dIMP) (periplasm), encoded by NP_308560.1 or NP_313064.1.
- DUMP + H2O => Deoxyuridine + Phosphate in the periplasm. 5'-nucleotidase (dUMP) (EC 3.1.3.89), encoded by NP_308560.1 or NP_313064.1.
- H2O + UMP => Phosphate + Uridine in the periplasm. 5'-nucleotidase (UMP) (EC 3.1.3.5), encoded by NP_308560.1 or NP_313064.1.
- DCMP + H2O => Deoxycytidine + Phosphate in the periplasm. 5'-nucleotidase (dCMP) (EC 3.1.3.89), encoded by NP_308560.1 or NP_313064.1.
- CMP + H2O => Cytidine + Phosphate in the cytosol. 5'-nucleotidase (CMP) (EC 3.1.3.91), encoded by NP_308560.1 or NP_311625.1.
- Cytidine + H+ + H2O => Ammonium + Uridine in the cytosol. Cytidine deaminase (EC 3.5.4.5), encoded by NP_311062.1.
- Cytidine + GTP => CMP + GDP + H+ in the cytosol. Cytidine kinase (GTP) (EC 2.7.1.48), encoded by NP_310900.2.
- CMP + H2O => Cytidine + Phosphate in the periplasm. 5'-nucleotidase (CMP) (EC 3.1.3.91), encoded by NP_308560.1 or NP_313064.1.
- DTMP + H2O => Phosphate + Thymidine in the periplasm. 5'-nucleotidase (dTMP) (EC 3.1.3.89), encoded by NP_308560.1 or NP_313064.1.
- DAMP + H2O => Deoxyadenosine + Phosphate in the periplasm. 5'-nucleotidase (dAMP) (EC 3.1.3.89), encoded by NP_308560.1 or NP_313064.1.
- AMP + H2O => Adenosine + Phosphate in the cytosol. 5'-nucleotidase (AMP) (EC 3.1.3.5), encoded by NP_308560.1 or NP_311625.1.
- Adenosine + H+ + H2O => Inosine + Ammonium in the cytosol. Adenosine deaminase (EC 3.5.4.4), encoded by NP_310358.1.
- Adenosine + ATP => ADP + AMP + H+ in the cytosol. Adenosine kinase (EC 2.7.1.74), encoded by NP_308554.1.
- AMP + H2O => Adenosine + Phosphate in the periplasm. 5'-nucleotidase (AMP) (EC 3.1.3.5), encoded by NP_308560.1 or NP_313064.1.
- DGMP + H2O => Deoxyguanosine + Phosphate in the periplasm. 5'-nucleotidase (dGMP) (EC 3.1.3.89), encoded by NP_308560.1 or NP_313064.1.
- GMP + H2O => Guanosine + Phosphate in the periplasm. 5'-nucleotidase (GMP) (EC 3.1.3.5), encoded by NP_308560.1 or NP_313064.1.
- GTP + H2O => GDP + H+ + Phosphate in the cytosol. Nucleoside-triphosphatase (GTP) (EC 3.6.5.6), encoded by NP_313167.2.
- GTP + H2O => GDP + H+ + Phosphate in the periplasm. Nucleoside-triphosphatase (GTP) (periplasm) (EC 3.6.5.6), encoded by NP_309163.1.
- GTP + H2O => GMP + H+ + Diphosphate in the cytosol. Nucleoside triphosphate pyrophosphorylase (gtp) (EC 3.6.1.8), encoded by NP_308130.1 or NP_311668.1.
- ATP + H2O => AMP + H+ + Diphosphate in the cytosol. Nucleoside triphosphate pyrophosphorylase (atp) (EC 3.6.1.8), encoded by NP_311668.1.
- GTP + H2O => Guanosine + Inorganic triphosphate in the cytosol. Nucleoside triphosphate tripolyhydrolase, encoded by NP_308191.1.
- ADP + Reduced thioredoxin => DADP + H2O + Oxidized thioredoxin in the cytosol. Ribonucleoside-diphosphate reductase (ADP) (EC 1.17.4.1), encoded by NP_308582.2 or (NP_311144.1 and NP_311145.1) or (NP_308582.2 and NP_311144.1 and NP_311145.1) or (NP_311144.1 and NP_311145.1 and NP_311475.1) or (NP_311144.1 and NP_311145.1 and NP_312741.1).
- ATP + DAMP <=> ADP + DADP in the cytosol. Deoxyadenylate kinase (EC 2.7.4.3), encoded by NP_308554.1 or NP_311966.1.
- ATP + DADP <=> ADP + DATP in the cytosol. Nucleoside-diphosphate kinase (ATP:dADP) (EC 2.7.4.6), encoded by NP_308554.1 or NP_311407.1.
- DATP + H+ + H2O => DITP + Ammonium in the cytosol. DATP amine hydrolysis (spontaneous), spontaneous (no gene).
- DITP + H2O => DIMP + H+ + Diphosphate in the cytosol. Nucleoside triphosphate pyrophosphorylase (ditp) (EC 3.6.1.66), encoded by NP_311857.1.
- DIMP + H2O => Deoxyinosine + Phosphate in the cytosol. 5'-nucleotidase (dIMP), encoded by NP_311202.1 or NP_311625.1.
- DATP + H2O => DAMP + H+ + Diphosphate in the cytosol. Nucleoside triphosphate pyrophosphorylase (datp) (EC 3.6.1.19), encoded by NP_310602.1 or NP_311668.1.
- DAMP + H2O => Deoxyadenosine + Phosphate in the cytosol. 5'-nucleotidase (dAMP) (EC 3.1.3.89), encoded by NP_308560.1 or NP_311202.1 or NP_311625.1.
- Deoxyadenosine + H+ + H2O => Deoxyinosine + Ammonium in the cytosol. Deoxyadenosine deaminase (EC 3.5.4.4), encoded by NP_310358.1.
- ADP + Glutaredoxin (reduced) => DADP + Glutaredoxin (oxidized) + H2O in the cytosol. Ribonucleoside-diphosphate reductase (ADP) (glutaredoxin), encoded by (NP_308956.1 and NP_311565.1 and NP_311566.1) or (NP_309469.1 and NP_311565.1 and NP_311566.1) or (NP_310390.1 and NP_311565.1 and NP_311566.1) or (NP_311565.1 and NP_311566.1 and NP_312515.1).
- GDP + Reduced thioredoxin => DGDP + H2O + Oxidized thioredoxin in the cytosol. Ribonucleoside-diphosphate reductase (GDP) (EC 1.17.4.1), encoded by NP_308582.2 or (NP_311144.1 and NP_311145.1) or (NP_308582.2 and NP_311144.1 and NP_311145.1) or (NP_311144.1 and NP_311145.1 and NP_311475.1) or (NP_311144.1 and NP_311145.1 and NP_312741.1).
- ATP + DGMP <=> ADP + DGDP in the cytosol. Deoxyguanylate kinase (dGMP:ATP) (EC 2.7.4.8), encoded by NP_312550.1.
- ATP + DGDP <=> ADP + DGTP in the cytosol. Nucleoside-diphosphate kinase (ATP:dGDP) (EC 2.7.4.6), encoded by NP_308554.1 or NP_311407.1.
- DGTP + H2O => DGMP + H+ + Diphosphate in the cytosol. Nucleoside triphosphate pyrophosphorylase (dgtp) (EC 3.6.1.19), encoded by NP_308130.1 or NP_311668.1.
- DGMP + H2O => Deoxyguanosine + Phosphate in the cytosol. 5'-nucleotidase (dGMP) (EC 3.1.3.89), encoded by NP_308560.1 or NP_311202.1 or NP_311625.1.
- DGTP + H2O => Deoxyguanosine + Inorganic triphosphate in the cytosol. Nucleoside triphosphate tripolyhydrolase (EC 3.1.5.1), encoded by NP_308191.1.
- GDP + Glutaredoxin (reduced) => DGDP + Glutaredoxin (oxidized) + H2O in the cytosol. Ribonucleoside-diphosphate reductase (GDP) (glutaredoxin), encoded by (NP_308956.1 and NP_311565.1 and NP_311566.1) or (NP_309469.1 and NP_311565.1 and NP_311566.1) or (NP_310390.1 and NP_311565.1 and NP_311566.1) or (NP_311565.1 and NP_311566.1 and NP_312515.1).
- Reduced thioredoxin + UDP => DUDP + H2O + Oxidized thioredoxin in the cytosol. Ribonucleoside-diphosphate reductase (UDP) (EC 1.17.4.1), encoded by NP_308582.2 or (NP_311144.1 and NP_311145.1) or (NP_308582.2 and NP_311144.1 and NP_311145.1) or (NP_311144.1 and NP_311145.1 and NP_311475.1) or (NP_311144.1 and NP_311145.1 and NP_312741.1).
- Glutaredoxin (reduced) + UDP => DUDP + Glutaredoxin (oxidized) + H2O in the cytosol. Ribonucleoside-diphosphate reductase (UDP) (glutaredoxin), encoded by (NP_308956.1 and NP_311565.1 and NP_311566.1) or (NP_309469.1 and NP_311565.1 and NP_311566.1) or (NP_310390.1 and NP_311565.1 and NP_311566.1) or (NP_311565.1 and NP_311566.1 and NP_312515.1).
- ATP + Reduced thioredoxin => DATP + H2O + Oxidized thioredoxin in the cytosol. Ribonucleoside triphosphate reductase  ATP (EC 1.17.4.2), encoded by NP_313242.1.
- ATP + Flavodoxin (reduced) - obsolete => DATP + H2O + Flavodoxin (oxidized) - obsolete in the cytosol. Ribonucleoside-triphosphate reductase (ATP) (flavodoxin), encoded by (NP_308742.1 and NP_313242.1) or (NP_311794.1 and NP_313242.1) or (NP_308742.1 and NP_312876.1 and NP_313241.1 and NP_313242.1) or (NP_311794.1 and NP_312876.1 and NP_313241.1 and NP_313242.1).
- ATP + 2 Flavodoxin reduced + 2 H+ => DATP + 2 Flavodoxin semi oxidized + H2O in the cytosol. Ribonucleoside-triphosphate reductase (ATP) (flavodoxin), encoded by (NP_308742.1 and NP_313242.1) or (NP_311794.1 and NP_313242.1) or (NP_308742.1 and NP_312876.1 and NP_313241.1 and NP_313242.1) or (NP_311794.1 and NP_312876.1 and NP_313241.1 and NP_313242.1).
- GTP + Reduced thioredoxin => DGTP + H2O + Oxidized thioredoxin in the cytosol. Ribonucleoside triphosphate reductase  GTP (EC 1.17.4.2), encoded by NP_313242.1.
- GTP + Flavodoxin (reduced) - obsolete => DGTP + H2O + Flavodoxin (oxidized) - obsolete in the cytosol. Ribonucleoside-triphosphate reductase (GTP) (flavodoxin), encoded by (NP_308742.1 and NP_313242.1) or (NP_311794.1 and NP_313242.1) or (NP_308742.1 and NP_312876.1 and NP_313241.1 and NP_313242.1) or (NP_311794.1 and NP_312876.1 and NP_313241.1 and NP_313242.1).
- 2 Flavodoxin reduced + GTP + 2 H+ => DGTP + 2 Flavodoxin semi oxidized + H2O in the cytosol. Ribonucleoside-triphosphate reductase (GTP) (flavodoxin), encoded by (NP_308742.1 and NP_313242.1) or (NP_311794.1 and NP_313242.1) or (NP_308742.1 and NP_312876.1 and NP_313241.1 and NP_313242.1) or (NP_311794.1 and NP_312876.1 and NP_313241.1 and NP_313242.1).

Subsystem: Nucleotide Salvage Pathway